v4.1.2 (Halion1/dFBA-Y.lipo): Glyoxylate and dicarboxylate metabolism
Organism: Yarrowia lipolytica
35 reactions and 41 genes.

1. acetyl-CoA C-acetyltransferase (y000103), EC 2.3.1.9
   2 acetyl-CoA => acetoacetyl-CoA + coenzyme A  (cytoplasm)
   Genes: YALI0B08536g or YALI0E11099g

2. catalase (y000255), EC 1.11.1.6
   2 hydrogen peroxide => 2 H2O + oxygen  (cytoplasm)
   Genes: YALI0E34265g or YALI0E34749g or YALI0F30987g
   Evidence: PMID 3536508

3. catalase (y000256), EC 1.11.1.6
   2 hydrogen peroxide => 2 H2O + oxygen  (peroxisome)
   Genes: YALI0E34265g or YALI0E34749g or YALI0F30987g
   Evidence: PMID 9931255

4. citrate to cis-aconitate(3-), cytoplasmic (y000303), EC 4.2.1.3
   citrate <=> cis-aconitate + H2O  (cytoplasm)
   Genes: YALI0D09361g or YALI0E14949g
   Evidence: PMID 15975908

5. cis-aconitate(3-) to isocitrate (y002305), EC 4.2.1.3
   cis-aconitate + H2O <=> isocitrate  (cytoplasm)
   Genes: YALI0D09361g or YALI0E14949g
   Evidence: PMID 15975908

6. isocitrate lyase (y000662), EC 4.1.3.1, 4.1.3.30
   isocitrate => glyoxylate + succinate  (cytoplasm)
   Genes: YALI0C16885g or YALI0F31999g

7. alanine glyoxylate aminotransferase (y000156), EC 2.6.1.44
   glyoxylate + L-alanine => L-glycine + pyruvate  (cytoplasm)
   Genes: YALI0E16643g
   Note: Reaction included due to bidirectional BLAST with S. cerevisiae gene, added by getModelFromHomology

8. glycine hydroxymethyltransferase (y000502), EC 2.1.2.1
   L-serine + THF <=> 5,10-methylenetetrahydrofolate + H2O + L-glycine  (cytoplasm)
   Genes: YALI0D22484g or YALI0E16346g
   Evidence: PMID 8852837

9. malate synthase (y000716), EC 2.3.3.9
   acetyl-CoA + glyoxylate + H2O => (S)-malate + coenzyme A + H+  (cytoplasm)
   Genes: YALI0D19140g or YALI0E15708g

10. malate dehydrogenase, cytoplasmic (y000714), EC 1.1.1.37
   (S)-malate + NAD <=> H+ + NADH + oxaloacetate  (cytoplasm)
   Genes: YALI0E14190g
   Evidence: PMID 11914276
   Note: Reaction included due to bidirectional BLAST with S. cerevisiae gene, added by getModelFromHomology

11. glutamine synthetase (y000476), EC 6.3.1.2
   ammonium + ATP + L-glutamate => ADP + H+ + L-glutamine + phosphate  (cytoplasm)
   Genes: YALI0F00506g
   Evidence: PMID 9611819
   Note: Reaction included due to bidirectional BLAST with S. cerevisiae gene, added by getModelFromHomology

12. glycine hydroxymethyltransferase (y000503), EC 2.1.2.1
   L-serine + THF <=> 5,10-methylenetetrahydrofolate + H2O + L-glycine  (mitochondrion)
   Genes: YALI0D22484g or YALI0E16346g
   Evidence: PMID 22672422, 8852837

13. glycine cleavage system (y000501), EC 1.4.4.2, 1.8.1.4, 2.1.2.10
   L-glycine + NAD + THF => 5,10-methylenetetrahydrofolate + ammonium + carbon dioxide + NADH  (mitochondrion)
   Genes: YALI0E00242g and YALI0F02849g and YALI0D20768g and YALI0A09856g
   Note: Reaction included due to orthology and bidirectional BLAST with S. cerevisiae gene, added by getModelFromHomology, manual curated grRules

14. glycine-cleavage complex (lipoamide) (y000504), EC 1.4.4.2, 1.8.1.4, 2.1.2.10
   H+ + L-glycine + lipoamide => carbon dioxide + S(8)-aminomethyldihydrolipoamide  (mitochondrion)
   Genes: YALI0E00242g and YALI0F02849g and YALI0D20768g and YALI0A09856g
   Note: Reaction included due to orthology and bidirectional BLAST with S. cerevisiae gene, added by getModelFromHomology, manual curated grRules

15. glycine-cleavage system (lipoamide) (y000509), EC 1.4.4.2, 1.8.1.4, 2.1.2.10
   S(8)-aminomethyldihydrolipoamide + THF => 5,10-methylenetetrahydrofolate + ammonium + dihydrolipoamide  (mitochondrion)
   Genes: YALI0E00242g and YALI0F02849g and YALI0D20768g and YALI0A09856g
   Note: Reaction included due to orthology and bidirectional BLAST with S. cerevisiae gene, added by getModelFromHomology, manual curated grRules

16. glycine-cleavage complex (lipoamide) (y000505), EC 1.2.4.2, 1.4.4.2, 1.8.1.4, 2.1.2.10, 2.3.1.61
   dihydrolipoamide + NAD => H+ + lipoamide + NADH  (mitochondrion)
   Genes: YALI0E00242g and YALI0F02849g and YALI0D20768g and YALI0A09856g
   Note: Reaction included due to orthology and bidirectional BLAST with S. cerevisiae gene, added by getModelFromHomology, manual curated grRules

17. oxoglutarate dehydrogenase (lipoamide) (y000832), EC 1.2.4.2, 1.8.1.4, 2.3.1.61
   2-oxoglutarate + H+ + lipoamide => carbon dioxide + S(8)-succinyldihydrolipoamide  (mitochondrion)
   Genes: YALI0E16929g and YALI0D20768g and YALI0E33517g
   Evidence: PMID 10224250
   Note: Reaction included due to bidirectional BLAST with S. cerevisiae gene, added by getModelFromHomology

18. oxoglutarate dehydrogenase (dihydrolipoamide S-succinyltransferase) (y000831), EC 1.2.4.2, 1.8.1.4, 2.3.1.61
   coenzyme A + S(8)-succinyldihydrolipoamide => dihydrolipoamide + succinyl-CoA  (mitochondrion)
   Genes: YALI0E16929g and YALI0D20768g and YALI0E33517g
   Evidence: PMID 2178788
   Note: Reaction included due to bidirectional BLAST with S. cerevisiae gene, added by getModelFromHomology

19. glycine-cleavage complex (lipoylprotein) (y000506), EC 1.4.4.2, 1.8.1.4, 2.1.2.10
   H+ + L-glycine + lipoylprotein => carbon dioxide + S(8)-aminomethyldihydrolipoylprotein  (mitochondrion)
   Genes: YALI0E00242g and YALI0F02849g and YALI0D20768g and YALI0A09856g
   Note: Reaction included due to orthology and bidirectional BLAST with S. cerevisiae gene, added by getModelFromHomology, manual curated grRules

20. glycine-cleavage complex (lipoylprotein) (y000507), EC 1.4.4.2, 1.8.1.4, 2.1.2.10
   S(8)-aminomethyldihydrolipoylprotein + THF => 5,10-methylenetetrahydrofolate + ammonium + dihydrolipoylprotein  (mitochondrion)
   Genes: YALI0E00242g and YALI0F02849g and YALI0D20768g and YALI0A09856g
   Note: Reaction included due to orthology and bidirectional BLAST with S. cerevisiae gene, added by getModelFromHomology, manual curated grRules

21. glycine-cleavage complex (lipoylprotein) (y000508), EC 1.4.4.2, 1.8.1.4, 2.1.2.10
   dihydrolipoylprotein + NAD => H+ + lipoylprotein + NADH  (mitochondrion)
   Genes: YALI0E00242g and YALI0F02849g and YALI0D20768g and YALI0A09856g
   Note: Reaction included due to orthology and bidirectional BLAST with S. cerevisiae gene, added by getModelFromHomology, manual curated grRules

22. malate dehydrogenase (y000713), EC 1.1.1.37
   (S)-malate + NAD <=> H+ + NADH + oxaloacetate  (mitochondrion)
   Genes: YALI0D16753g or YALI0E14190g
   Evidence: PMID 9175438

23. 2-methylcitrate synthase (y000028), EC 2.3.3.1
   H2O + oxaloacetate + propionyl-CoA => 2-methylcitrate + coenzyme A + H+  (mitochondrion)
   Genes: YALI0E00638g or YALI0E02684g
   Evidence: PMID 16332871

24. citrate synthase (y000300), EC 2.3.3.1
   acetyl-CoA + H2O + oxaloacetate => citrate + coenzyme A + H+  (mitochondrion)
   Genes: YALI0E00638g or YALI0E02684g
   Evidence: PMID 9140965
   Note: Reaction included due to orthology and bidirectional BLAST with S. cerevisiae gene, added by getModelFromHomology

25. citrate to cis-aconitate(3-) (y000302), EC 4.2.1.3
   citrate <=> cis-aconitate + H2O  (mitochondrion)
   Genes: YALI0D09361g or YALI0E14949g
   Evidence: PMID 21623372

26. cis-aconitate(3-) to isocitrate (y000280), EC 4.2.1.3
   cis-aconitate + H2O <=> isocitrate  (mitochondrion)
   Genes: YALI0D09361g or YALI0E14949g
   Evidence: PMID 21623372

27. malate synthase (y000717), EC 2.3.3.9
   acetyl-CoA + glyoxylate + H2O => (S)-malate + coenzyme A + H+  (peroxisome)
   Genes: YALI0D19140g or YALI0E15708g
   Evidence: PMID 11846793

28. malate dehydrogenase, peroxisomal (y000715), EC 1.1.1.37
   (S)-malate + NAD <=> H+ + NADH + oxaloacetate  (peroxisome)
   Genes: YALI0D16753g or YALI0E14190g
   Evidence: PMID 9175438
   Note: Reaction included due to bidirectional BLAST with S. cerevisiae gene, added by getModelFromHomology

29. citrate synthase, peroxisomal (y000301), EC 2.3.3.16
   acetyl-CoA + H2O + oxaloacetate => coenzyme A + H+ + citrate  (peroxisome)
   Genes: YALI0E00638g or YALI0E02684g
   Evidence: PMID 10587442
   Note: Reaction included due to bidirectional BLAST with S. cerevisiae gene, added by getModelFromHomology

30. methylisocitrate lyase (y000734), EC 4.1.3.30
   (2S,3R)-3-hydroxybutane-1,2,3-tricarboxylic acid => pyruvate + succinate  (mitochondrion)
   Genes: YALI0C16885g or YALI0F31999g
   Evidence: PMID 16332871

31. pyruvate dehydrogenase (y000961), EC 1.2.4.1, 1.8.1.4, 2.3.1.12
   coenzyme A + NAD + pyruvate => acetyl-CoA + carbon dioxide + NADH  (mitochondrion)
   Genes: YALI0E27005g and YALI0F20702g and YALI0D20768g and YALI0B09845g and YALI0D23683g
   Evidence: PMID 8433986
   Note: Reaction included due to orthology and bidirectional BLAST with S. cerevisiae gene, added by getModelFromHomology, manual curated grRules

32. acetyl-CoA C-acetyltransferase (y000104), EC 2.3.1.9
   2 acetyl-CoA => acetoacetyl-CoA + coenzyme A  (mitochondrion)
   Genes: YALI0B08536g or YALI0E11099g

33. N-formyl-L-kynurenine amidohydrolase (y000762), EC 3.5.1.9
   H2O + N-formyl-L-kynurenine => formate + H+ + L-kynurenine  (cytoplasm)
   Genes: YALI0C06732g or YALI0E03806g
   Evidence: PMID 18205391
   Note: Reaction included due to orthology with S. cerevisiae gene, added by getModelFromHomology

34. formate dehydrogenase (y000445), EC 1.2.1.2
   formate + NAD => carbon dioxide + NADH  (cytoplasm)
   Genes: YALI0A12353g or YALI0B19976g or YALI0B22506g or YALI0C08074g or YALI0C14344g or YALI0E14256g or YALI0E15840g or YALI0F13937g or YALI0F15983g or YALI0F28765g
   Note: Reaction included due to bidirectional BLAST with S. cerevisiae gene, added by getModelFromHomology

35. tetrahydrofolate aminomethyltransferase (y001030), EC 1.4.4.2, 1.8.1.4, 2.1.2.10
   5,10-methenyl-THF + H2O => 5-formyltetrahydrofolic acid + H+  (mitochondrion)
   Genes: YALI0E00242g and YALI0F02849g and YALI0D20768g and YALI0A09856g
   Note: Reaction included due to orthology and bidirectional BLAST with S. cerevisiae gene, added by getModelFromHomology, manual curated grRules

Genes: YALI0E00638g, YALI0E02684g, YALI0B08536g, YALI0E11099g, YALI0E16643g, YALI0E34265g, YALI0E34749g, YALI0F30987g, YALI0D09361g, YALI0E14949g, YALI0A12353g, YALI0B19976g, YALI0B22506g, YALI0C08074g, YALI0C14344g, YALI0E14256g, YALI0E15840g, YALI0F13937g, YALI0F15983g, YALI0F28765g, YALI0F00506g, YALI0E00242g, YALI0F02849g, YALI0D20768g, YALI0A09856g, YALI0D22484g, YALI0E16346g, YALI0C16885g, YALI0F31999g, YALI0D16753g, YALI0E14190g, YALI0D19140g, YALI0E15708g, YALI0C06732g, YALI0E03806g, YALI0E16929g, YALI0E33517g, YALI0E27005g, YALI0F20702g, YALI0B09845g, YALI0D23683g